Cofactor and Prosthetic Group Biosynthesis in an organism or community that the file does not name
Subsystem of GCF_039521305.1 (pascalaldo/bigg_models_data), a genome-scale metabolic model of an organism or community that the file does not name. It holds 79 reactions and 75 genes.
The model file names no subsystems; reactions are grouped by the subsystem or pathway that their identifiers have in BiGG, VMH, KEGG or MetaCyc, so a group may be only a fragment of its pathway.

reaction | equation | compartment | EC | gene rule | PMID
4-amino-4-deoxychorismate synthase | Chorismate + L-Glutamine → 4-amino-4-deoxychorismate + L-Glutamate | cytosol | 2.6.1.85 | CLOINNGCF_039521305_18100 | -
4-aminobenzoate synthase | 4-amino-4-deoxychorismate → 4-Aminobenzoate + H+ + Pyruvate | cytosol | 4.1.3.38 | CLOINNGCF_039521305_01375 | -
1-deoxy-D-xylulose 5-phosphate synthase | Glyceraldehyde 3-phosphate + H+ + Pyruvate → CO2 + 1-deoxy-D-xylulose 5-phosphate | cytosol | 2.2.1.7 | CLOINNGCF_039521305_10390 | -
1-deoxy-D-xylulose reductoisomerase | 1-deoxy-D-xylulose 5-phosphate + H+ + Nicotinamide adenine dinucleotide phosphate - reduced → 2-C-methyl-D-erythritol 4-phosphate + Nicotinamide adenine dinucleotide phosphate | cytosol | 1.1.1.267 | CLOINNGCF_039521305_10865 | -
2-C-methyl-D-erythritol 4-phosphate cytidylyltransferase | 2-C-methyl-D-erythritol 4-phosphate + CTP + H+ → 4-(cytidine 5'-diphospho)-2-C-methyl-D-erythritol + Diphosphate | cytosol | 2.7.7.60 | CLOINNGCF_039521305_15155 | -
4-(cytidine 5'-diphospho)-2-C-methyl-D-erythritol kinase | 4-(cytidine 5'-diphospho)-2-C-methyl-D-erythritol + ATP → 2-phospho-4-(cytidine 5'-diphospho)-2-C-methyl-D-erythritol + ADP + H+ | cytosol | 2.7.1.148 | CLOINNGCF_039521305_06610 | -
2-C-methyl-D-erythritol 2,4-cyclodiphosphate synthase | 2-phospho-4-(cytidine 5'-diphospho)-2-C-methyl-D-erythritol → 2-C-methyl-D-erythritol 2,4-cyclodiphosphate + CMP | cytosol | 4.6.1.12 | CLOINNGCF_039521305_08060 | -
2C-methyl-D-erythritol 2,4 cyclodiphosphate dehydratase | 2-C-methyl-D-erythritol 2,4-cyclodiphosphate + Nicotinamide adenine dinucleotide - reduced → 1-hydroxy-2-methyl-2-(E)-butenyl 4-diphosphate + H2O + Nicotinamide adenine dinucleotide | cytosol | - | CLOINNGCF_039521305_10160 | -
1-hydroxy-2-methyl-2-(E)-butenyl 4-diphosphate reductase (dmpp) | 1-hydroxy-2-methyl-2-(E)-butenyl 4-diphosphate + H+ + Nicotinamide adenine dinucleotide - reduced → Dimethylallyl diphosphate + H2O + Nicotinamide adenine dinucleotide | cytosol | 1.17.1.2 | CLOINNGCF_039521305_10790 or CLOINNGCF_039521305_19790 | -
Dimethylallyltranstransferase | Dimethylallyl diphosphate + Isopentenyl diphosphate → Geranyl diphosphate + Diphosphate | cytosol | 2.5.1.1 | CLOINNGCF_039521305_10395 | -
Geranyltranstransferase | Geranyl diphosphate + Isopentenyl diphosphate → Farnesyl diphosphate + Diphosphate | cytosol | 2.5.1.10 | CLOINNGCF_039521305_10395 | -
Octaprenyl pyrophosphate synthase | Farnesyl diphosphate + 5 Isopentenyl diphosphate → All-trans-Octaprenyl diphosphate + 5 Diphosphate | cytosol | 2.5.1.90 | - | -
Undecaprenyl diphosphate synthase | Farnesyl diphosphate + 8 Isopentenyl diphosphate + H+ → 8 Diphosphate + Undecaprenyl diphosphate | cytosol | 2.5.1.31 | CLOINNGCF_039521305_10875 | -
Isopentenyl-diphosphate D-isomerase | Isopentenyl diphosphate ⇌ Dimethylallyl diphosphate | cytosol | 5.3.3.2 | CLOINNGCF_039521305_19785 | -
1-hydroxy-2-methyl-2-(E)-butenyl 4-diphosphate reductase (ipdp) | 1-hydroxy-2-methyl-2-(E)-butenyl 4-diphosphate + H+ + Nicotinamide adenine dinucleotide - reduced → H2O + Isopentenyl diphosphate + Nicotinamide adenine dinucleotide | cytosol | 1.17.1.2 | CLOINNGCF_039521305_10790 or CLOINNGCF_039521305_19790 | -
Thiazole phosphate synthesis | ATP + L-Cysteine + 1-deoxy-D-xylulose 5-phosphate + L-Tyrosine → 4-Hydroxy-benzyl alcohol + 4-Methyl-5-(2-phosphoethyl)-thiazole + L-Alanine + AMP + CO2 + H2O + H+ + Diphosphate | cytosol | - | CLOINNGCF_039521305_07120 or CLOINNGCF_039521305_07260 or CLOINNGCF_039521305_11040 or CLOINNGCF_039521305_15810 | -
Thiamine-phosphate diphosphorylase | 2-Methyl-4-amino-5-hydroxymethylpyrimidine diphosphate + 4-Methyl-5-(2-phosphoethyl)-thiazole + H+ → Diphosphate + Thiamin monophosphate | cytosol | 2.5.1.3 | CLOINNGCF_039521305_06820 | -
Thiamine-phosphate kinase | ATP + Thiamin monophosphate → ADP + Thiamine diphosphate | cytosol | 2.7.4.16 | - | -
Acidphosphatase | 2 H2O + Thiamine diphosphate → H+ + 2 Phosphate + Thiamin | cytosol | 3.1.3.2 | CLOINNGCF_039521305_02910 | -
Dihydrofolate synthase | ATP + Dihydropteroate + L-Glutamate → ADP + 7,8-Dihydrofolate + H+ + Phosphate | cytosol | 6.3.2.12, 6.3.2.17 | CLOINNGCF_039521305_06025 | -
Dihydrofolate reductase | 7,8-Dihydrofolate + H+ + Nicotinamide adenine dinucleotide phosphate - reduced ⇌ Nicotinamide adenine dinucleotide phosphate + 5,6,7,8-Tetrahydrofolate | cytosol | 1.5.1.3 | CLOINNGCF_039521305_07685 or CLOINNGCF_039521305_10680 or CLOINNGCF_039521305_18475 | -
Glutamyl-tRNA synthetase | ATP + L-Glutamate + TRNA (Glu) → AMP + L-Glutamyl-tRNA(Glu) + Diphosphate | cytosol | 6.1.1.17, 6.1.1.24 | CLOINNGCF_039521305_06465 | -
Glutamyl-tRNA reductase | L-Glutamyl-tRNA(Glu) + H+ + Nicotinamide adenine dinucleotide phosphate - reduced → L-Glutamate 1-semialdehyde + Nicotinamide adenine dinucleotide phosphate + TRNA (Glu) | cytosol | 1.2.1.70 | CLOINNGCF_039521305_11350 | -
Glutamate-1-semialdehyde aminotransferase | L-Glutamate 1-semialdehyde ⇌ 5-Amino-4-oxopentanoate | cytosol | 5.4.3.8 | CLOINNGCF_039521305_11330 | -
Porphobilinogen synthase | 2 5-Amino-4-oxopentanoate → 2 H2O + H+ + Porphobilinogen | cytosol | 4.2.1.24 | CLOINNGCF_039521305_11335 | -
Hydroxymethylbilane synthase | H2O + 4 Porphobilinogen → Hydroxymethylbilane + 4 Ammonium | cytosol | 2.5.1.61, 4.3.1.8 | - | -
Uroporphyrinogen-III synthase | Hydroxymethylbilane → H2O + Uroporphyrinogen III | cytosol | 4.2.1.75 | CLOINNGCF_039521305_11340 | -
Uroporphyrinogen methyltransferase | 2 S-Adenosyl-L-methionine + Uroporphyrinogen III → 2 S-Adenosyl-L-homocysteine + Dihydrosirohydrochlorin + H+ | cytosol | 2.1.1.107 | CLOINNGCF_039521305_11325 or CLOINNGCF_039521305_11340 | -
Sirohydrochlorin dehydrogenase (NAD) | Dihydrosirohydrochlorin + Nicotinamide adenine dinucleotide → H+ + Nicotinamide adenine dinucleotide - reduced + Sirohydrochlorin | cytosol | 1.3.1.76 | CLOINNGCF_039521305_11325 | -
Sirohydrochlorin ferrochelatase | Fe2+ + Sirohydrochlorin → 3 H+ + Siroheme | cytosol | 4.99.1.4 | CLOINNGCF_039521305_11325 | -
Uroporphyrinogen decarboxylase (uroporphyrinogen III) | 4 H+ + Uroporphyrinogen III → 4 CO2 + Coproporphyrinogen III | cytosol | 4.1.1.37 | CLOINNGCF_039521305_05860 | -
Coproporphyrinogen oxidase (O2 required) | Coproporphyrinogen III + 2 H+ + O2 → 2 CO2 + 2 H2O + Protoporphyrinogen IX | cytosol | 1.3.3.3 | CLOINNGCF_039521305_10805 | -
Protoporphyrinogen oxidase (aerobic) | 1.5 O2 + Protoporphyrinogen IX → 3 H2O + Protoporphyrin | cytosol | 1.3.3.4 | CLOINNGCF_039521305_09190 | -
Ferrochelatase | Fe2+ + Protoporphyrin → 2 H+ + Protoheme | cytosol | 4.99.1.1 | - | -
O-Phospho-4-hydroxy-L-threonine:2-oxoglutarate aminotransferase | L-Glutamate + 2-Oxo-3-hydroxy-4-phosphobutanoate ⇌ 2-Oxoglutarate + O-Phospho-4-hydroxy-L-threonine | cytosol | 2.6.1.52 | CLOINNGCF_039521305_01000 | -
4-Hydroxy-L-threonine synthase | H2O + O-Phospho-4-hydroxy-L-threonine → 4-Hydroxy-L-threonine + Phosphate | cytosol | 4.2.3.1 | CLOINNGCF_039521305_02550 | -
4-Hydroxy-L-threonine kinase | 4-Hydroxy-L-threonine + ATP → ADP + H+ + O-Phospho-4-hydroxy-L-threonine | cytosol | 2.7.1 | - | -
Pyridoxal 5-phosphate synthase | Glyceraldehyde 3-phosphate + L-Glutamine + D-Ribulose 5-phosphate ⇌ L-Glutamate + 3 H2O + H+ + Phosphate + Pyridoxal 5'-phosphate | cytosol | 4.3.3.6 | - | -
Pyridoxal 5-phosphate phosphatase | H2O + Pyridoxal 5'-phosphate → Phosphate + Pyridoxal | cytosol | 3.1.3.74 | CLOINNGCF_039521305_01605 or CLOINNGCF_039521305_18885 or CLOINNGCF_039521305_21005 | -
Pyridoxal kinase | ATP + Pyridoxal → ADP + H+ + Pyridoxal 5'-phosphate | cytosol | 2.7.1.35 | - | -
S-adenosylmethione:2-demthylmenaquinole methyltransferase (menaquinone 8) | 2-Demethylmenaquinol 8 + S-Adenosyl-L-methionine → S-Adenosyl-L-homocysteine + H+ + Menaquinol 8 | cytosol | 2.1.1.163 | CLOINNGCF_039521305_15790 or CLOINNGCF_039521305_16775 | -
L-aspartate oxidase | L-Aspartate + Fumarate → H+ + Iminoaspartate + Succinate | cytosol | 1.5.99 | CLOINNGCF_039521305_20195 | -
Quinolinate synthase | Dihydroxyacetone phosphate + Iminoaspartate → 2 H2O + Phosphate + Quinolinate | cytosol | 2.5.1.72 | CLOINNGCF_039521305_20190 | -
Nicotinate-nucleotide diphosphorylase (carboxylating) | 2 H+ + 5-Phospho-alpha-D-ribose 1-diphosphate + Quinolinate → CO2 + Nicotinate D-ribonucleotide + Diphosphate | cytosol | 2.4.2.19 | CLOINNGCF_039521305_20200 | -
Erythrose 4-phosphate dehydrogenase | D-Erythrose 4-phosphate + H2O + Nicotinamide adenine dinucleotide ⇌ 4-Phospho-D-erythronate + 2 H+ + Nicotinamide adenine dinucleotide - reduced | cytosol | 1.2.1.72 | - | -
Erythronate 4-phosphate (4per) dehydrogenase | 4-Phospho-D-erythronate + Nicotinamide adenine dinucleotide ⇌ H+ + Nicotinamide adenine dinucleotide - reduced + 2-Oxo-3-hydroxy-4-phosphobutanoate | cytosol | 1.1.1.290 | CLOINNGCF_039521305_14725 | -
GDP diphosphokinase | ATP + GDP → AMP + H+ + Guanosine 3',5'-bis(diphosphate) | cytosol | 2.7.6.5 | CLOINNGCF_039521305_19200 | -
Guanosine-3',5'-bis(diphosphate) 3'-diphosphatase | H2O + Guanosine 3',5'-bis(diphosphate) → GDP + Diphosphate | cytosol | 3.1.7.2 | CLOINNGCF_039521305_19200 | -
GTP cyclohydrolase I | GTP + H2O → 2-Amino-4-hydroxy-6-(erythro-1,2,3-trihydroxypropyl)dihydropteridine triphosphate + Formate + H+ | cytosol | 3.5.4.16 | - | -
Dihydroneopterin triphosphate pyrophosphatase | 2-Amino-4-hydroxy-6-(erythro-1,2,3-trihydroxypropyl)dihydropteridine triphosphate + H2O → Dihydroneopterin monophosphate + H+ + Diphosphate | cytosol | 3.6.1.67 | CLOINNGCF_039521305_06080 or CLOINNGCF_039521305_06145 or CLOINNGCF_039521305_20725 | -
Dihydroneopterin monophosphate dephosphorylase | Dihydroneopterin monophosphate + H2O → Dihydroneopterin + Phosphate | cytosol | 3.6.1.- | CLOINNGCF_039521305_06080 or CLOINNGCF_039521305_20725 | -
GTP diphosphokinase | ATP + GTP → AMP + Guanosine 3'-diphosphate 5'-triphosphate + H+ | cytosol | 2.7.6.5 | CLOINNGCF_039521305_10430 or CLOINNGCF_039521305_19200 | -
Guanosine-5'-triphosphate,3'-diphosphate diphosphatase | Guanosine 3'-diphosphate 5'-triphosphate + H2O → H+ + Phosphate + Guanosine 3',5'-bis(diphosphate) | cytosol | 3.6.1.11, 3.6.1.40 | - | -
Hydroxyethylthiazole kinase | 4-Methyl-5-(2-hydroxyethyl)-thiazole + ATP → 4-Methyl-5-(2-phosphoethyl)-thiazole + ADP + H+ | cytosol | 2.7.1.50 | CLOINNGCF_039521305_06825 or CLOINNGCF_039521305_07260 | -
Hydroxymethylpyrimidine kinase (ATP) | 4-Amino-5-hydroxymethyl-2-methylpyrimidine + ATP → 4-Amino-2-methyl-5-phosphomethylpyrimidine + ADP + H+ | cytosol | 2.7.1.49 | CLOINNGCF_039521305_22245 | -
Phosphomethylpyrimidine kinase | 4-Amino-2-methyl-5-phosphomethylpyrimidine + ATP → 2-Methyl-4-amino-5-hydroxymethylpyrimidine diphosphate + ADP | cytosol | 2.7.4.7 | CLOINNGCF_039521305_00625 or CLOINNGCF_039521305_22245 | -
2-Methyl-4-amino-5-hydroxymethylpyrimidine diphosphatase | 2-Methyl-4-amino-5-hydroxymethylpyrimidine diphosphate + H2O → 4-Amino-2-methyl-5-phosphomethylpyrimidine + H+ + Phosphate | cytosol | - | CLOINNGCF_039521305_18885 | -
Isochorismate synthase | Chorismate ⇌ Isochorismate | cytosol | 5.4.4.2 | - | -
Isochorismatase | H2O + Isochorismate → 2,3-Dihydro-2,3-dihydroxybenzoate + Pyruvate | cytosol | 3.3.2.1 | CLOINNGCF_039521305_01920 or CLOINNGCF_039521305_12065 or CLOINNGCF_039521305_12345 | -
2,3-dihydro-2,3-dihydroxybenzoate dehydrogenase | 2,3-Dihydro-2,3-dihydroxybenzoate + Nicotinamide adenine dinucleotide ⇌ 2,3-Dihydroxybenzoate + H+ + Nicotinamide adenine dinucleotide - reduced | cytosol | 1.3.1.28 | CLOINNGCF_039521305_00230 or CLOINNGCF_039521305_02945 | -
L threonine kinase | ATP + L-Threonine → ADP + H+ + L-Threonine O-3-phosphate | cytosol | 2.7.1.177 | CLOINNGCF_039521305_12510 or CLOINNGCF_039521305_12640 | -
3-methyl-2-oxobutanoate hydroxymethyltransferase | 3-Methyl-2-oxobutanoate + H2O + 5,10-Methylenetetrahydrofolate → 2-Dehydropantoate + 5,6,7,8-Tetrahydrofolate | cytosol | 2.1.2.11 | - | -
2-dehydropantoate 2-reductase | 2-Dehydropantoate + H+ + Nicotinamide adenine dinucleotide phosphate - reduced → Nicotinamide adenine dinucleotide phosphate + (R)-Pantoate | cytosol | 1.1.1.169 | CLOINNGCF_039521305_01440 or CLOINNGCF_039521305_08775 | -
Pantothenate synthase | Beta-Alanine + ATP + (R)-Pantoate → AMP + H+ + (R)-Pantothenate + Diphosphate | cytosol | 6.3.2.1 | - | -
Pantothenate kinase | ATP + (R)-Pantothenate → D-4'-Phosphopantothenate + ADP + H+ | cytosol | 2.7.1.33 | CLOINNGCF_039521305_00320 | -
Phosphopantothenate-cysteine ligase | D-4'-Phosphopantothenate + CTP + L-Cysteine → N-((R)-4-Phosphopantothenoyl)-L-cysteine + CMP + H+ + Diphosphate | cytosol | 6.3.2.5 | CLOINNGCF_039521305_00315 | -
Phosphopantothenoylcysteine decarboxylase | N-((R)-4-Phosphopantothenoyl)-L-cysteine + H+ → CO2 + Pantetheine 4'-phosphate | cytosol | 4.1.1.36 | CLOINNGCF_039521305_00315 | -
Pantetheine-phosphate adenylyltransferase | ATP + H+ + Pantetheine 4'-phosphate → Dephospho-CoA + Diphosphate | cytosol | 2.7.7.3 | CLOINNGCF_039521305_11455 | -
Dephospho-CoA kinase | ATP + Dephospho-CoA → ADP + Coenzyme A + H+ | cytosol | 2.7.1.24 | CLOINNGCF_039521305_01750 | -
NAD diphosphatase | H2O + Nicotinamide adenine dinucleotide → AMP + 2 H+ + NMN | cytosol | 3.6.1.22, 3.6.1.9 | CLOINNGCF_039521305_05650 | -
Nicotinamide-nucleotide adenylyltransferase | ATP + H+ + NMN → Nicotinamide adenine dinucleotide + Diphosphate | cytosol | 2.7.7.1, 2.7.7.18 | CLOINNGCF_039521305_11195 | -
NAD kinase | ATP + Nicotinamide adenine dinucleotide → ADP + H+ + Nicotinamide adenine dinucleotide phosphate | cytosol | 2.7.1.23 | CLOINNGCF_039521305_07145 | -
NAD synthase (nh3) | ATP + Deamino-NAD+ + Ammonium → AMP + H+ + Nicotinamide adenine dinucleotide + Diphosphate | cytosol | 6.3.1.5, 6.3.5.1 | CLOINNGCF_039521305_12935 | -
Nicotinic acid mononucleotide pyrophosphorylase | ATP + H2O + Nicotinate + 5-Phospho-alpha-D-ribose 1-diphosphate → ADP + Nicotinate D-ribonucleotide + Phosphate + Diphosphate | cytosol | 6.3.4.21 | CLOINNGCF_039521305_01915 | -
Naphthoate synthase | O-Succinylbenzoyl-CoA → Coenzyme A + 1,4-Dihydroxy-2-naphthoate | cytosol | 4.1.3.36 | CLOINNGCF_039521305_02320 | -
Riboflavin kinase | ATP + Riboflavin C17H20N4O6 → ADP + FMN C17H19N4O9P + H+ | cytosol | 2.7.1.26 | CLOINNGCF_039521305_10435 or CLOINNGCF_039521305_12245 | -
FMN adenylyltransferase | ATP + FMN C17H19N4O9P + H+ → Flavin adenine dinucleotide oxidized + Diphosphate | cytosol | 2.7.7.2 | CLOINNGCF_039521305_10435 or CLOINNGCF_039521305_12245 | -
FMN reductase | FMN C17H19N4O9P + H+ + Nicotinamide adenine dinucleotide phosphate - reduced → Reduced FMN + Nicotinamide adenine dinucleotide phosphate | cytosol | 1.5.1.-, 1.5.1.38, 1.5.1.39 | CLOINNGCF_039521305_03125 or CLOINNGCF_039521305_04165 or CLOINNGCF_039521305_10090 | -
Ribosylnicotinamide kinase | ATP + N Ribosylnicotinamide → ADP + H+ + NMN | cytosol | 2.7.1.22 | - | -

Genes: CLOINNGCF_039521305_18885, CLOINNGCF_039521305_02550, CLOINNGCF_039521305_01375, CLOINNGCF_039521305_18100, CLOINNGCF_039521305_15790, CLOINNGCF_039521305_16775, CLOINNGCF_039521305_20195, CLOINNGCF_039521305_06610, CLOINNGCF_039521305_10805, CLOINNGCF_039521305_00230, CLOINNGCF_039521305_02945, CLOINNGCF_039521305_07685, CLOINNGCF_039521305_10680, CLOINNGCF_039521305_18475, CLOINNGCF_039521305_06025, CLOINNGCF_039521305_10395, CLOINNGCF_039521305_10790, CLOINNGCF_039521305_19790, CLOINNGCF_039521305_06080, CLOINNGCF_039521305_20725, CLOINNGCF_039521305_06145, CLOINNGCF_039521305_01750, CLOINNGCF_039521305_01440, CLOINNGCF_039521305_08775, CLOINNGCF_039521305_10865, CLOINNGCF_039521305_10390, CLOINNGCF_039521305_10435, CLOINNGCF_039521305_12245, CLOINNGCF_039521305_03125, CLOINNGCF_039521305_04165, CLOINNGCF_039521305_10090, CLOINNGCF_039521305_11330, CLOINNGCF_039521305_19200, CLOINNGCF_039521305_11350, CLOINNGCF_039521305_06465, CLOINNGCF_039521305_10430, CLOINNGCF_039521305_06825, CLOINNGCF_039521305_07260, CLOINNGCF_039521305_22245, CLOINNGCF_039521305_01920, CLOINNGCF_039521305_12065, CLOINNGCF_039521305_12345, CLOINNGCF_039521305_19785, CLOINNGCF_039521305_12510, CLOINNGCF_039521305_12640, CLOINNGCF_039521305_10160, CLOINNGCF_039521305_08060, CLOINNGCF_039521305_15155, CLOINNGCF_039521305_05650, CLOINNGCF_039521305_07145, CLOINNGCF_039521305_12935, CLOINNGCF_039521305_01915, CLOINNGCF_039521305_11195, CLOINNGCF_039521305_20200, CLOINNGCF_039521305_02320, CLOINNGCF_039521305_01000, CLOINNGCF_039521305_14725, CLOINNGCF_039521305_00625, CLOINNGCF_039521305_00320, CLOINNGCF_039521305_11335, CLOINNGCF_039521305_00315, CLOINNGCF_039521305_09190, CLOINNGCF_039521305_11455, CLOINNGCF_039521305_01605, CLOINNGCF_039521305_21005, CLOINNGCF_039521305_20190, CLOINNGCF_039521305_11325, CLOINNGCF_039521305_02910, CLOINNGCF_039521305_07120, CLOINNGCF_039521305_11040, CLOINNGCF_039521305_15810, CLOINNGCF_039521305_06820, CLOINNGCF_039521305_10875, CLOINNGCF_039521305_11340, CLOINNGCF_039521305_05860